Path2Models BMID000000140356: Taurine and hypotaurine metabolism
Organism: Azospirillum lipoferum (strain 4B)
5 reactions and 17 genes.
The model assigns no subsystems; reactions are grouped by the KEGG pathway of their KEGG reaction, so a group may be only a fragment of its pathway. Arrows are two-way because the pipeline did not curate directions.

1. L-Alanine:NAD+ oxidoreductase (deaminating) (MNXR621_i), EC 1.4.1.1
   H2O + L-alanine zwitterion + NAD(+) <=> H(+) + NADH(2-) + NH4(+) + pyruvate  (intracellular)
   Genes: AZOLI_p40196 or MetaCyc_GJAA_5264_MONOMER
   KEGG R00396

2. L-glutamate:NAD+ oxidoreductase (deaminating) (MNXR32818_i), EC 1.4.1.2, 1.4.1.3, 1.4.1.4
   H2O + NAD(+) + L-glutamate <=> H(+) + NADH(2-) + NH4(+) + 2-oxoglutarate  (intracellular)
   Genes: AZOLI_p10045 or AZOLI_2793 or AZOLI_2889 or AZOLI_2890 or AZOLI_p40506 or MetaCyc_GJAA_3001_MONOMER
   KEGG R00243

3. acetyl-CoA:phosphate acetyltransferase (MNXR4502_i), EC 2.3.1.8
   CoA + acetyl phosphate(2-) <=> acetyl-CoA(4-) + phosphate  (intracellular)
   Genes: AZOLI_0598 or MetaCyc_GJAA_4250_MONOMER or MetaCyc_GJAA_558_MONOMER
   KEGG R00230

4. (5-L-glutamyl)-peptide:taurine 5-glutamyltransferase (MNXR59275_i), EC 2.3.2.2
   taurine + (5-L-Glutamyl)-peptide <=> a peptide + 5-Glutamyl-taurine  (intracellular)
   Genes: AZOLI_2451 or AZOLI_p40429
   KEGG R01687

5. ATP:acetate phosphotransferase (MNXR390_i), EC 2.7.2.1, 2.7.2.15
   acetyl phosphate(2-) + ADP <=> acetate + ATP  (intracellular)
   Genes: AZOLI_0599 or AZOLI_p20461 or MetaCyc_GJAA_4251_MONOMER or MetaCyc_GJAA_559_MONOMER
   KEGG R00315